Biosynthesis of ansamycins in Caulobacter crescentus (strain NA1000 / CB15N)
Subsystem of Path2Models BMID000000141270, a genome-scale metabolic model of Caulobacter crescentus (strain NA1000 / CB15N). It holds 1 reaction and 2 genes.
The model assigns no subsystems; reactions are grouped by the KEGG pathway of their KEGG reaction, so a group may be only a fragment of its pathway. Arrows are two-way because the pipeline did not curate directions.

- sedoheptulose 7-phosphate(2-) + 1-deoxy-1-imino-D-erythrose 4-phosphate ⇌ 3-amino-3-deoxy-D-fructose 6-phosphate + D-ribose 5-phosphate in the intracellular. sedoheptulose-7-phosphate:D-glyceraldehyde-3-phosphate glycolaldehydetransferase (EC 2.2.1.-, 2.2.1.1), encoded by CCNA_03735 or MetaCyc_CCNA_03735_MONOMER.

Genes: CCNA_03735, MetaCyc_CCNA_03735_MONOMER